One subsystem of 214851.71 (emmamglass/ProbioticsAndWomensHealth), a genome-scale metabolic model of Subdoligranulum variabile: 59 reactions and 57 genes.
The model file names no subsystems; reactions are grouped by the subsystem or pathway that their identifiers have in BiGG, VMH, KEGG or MetaCyc, so a group may be only a fragment of its pathway.
Gene identifiers with a prefix, such as fpr:FP2_32010, appear to be sequence matches in KEGG and can belong to other species.

- PPi + Orotidylic acid + H+ ⇌ PRPP + Orotate in the cytosol. OPRT (EC 2.4.2.10), encoded by fpr:FP2_32010 or fpr:FP2_15420.
- Uracil + PRPP → PPi + H+ + UMP in the cytosol. UMP diphosphorylase (EC 2.4.2.9), encoded by fpr:FP2_25830.
- ITP + Uridine ⇌ IDP + H+ + UMP in the cytosol. ITP:uridine 5'-phosphotransferase (EC 2.7.1.48), encoded by ruk:A4V00_06525 or rho:RHOM_08625 or fpa:FPR_27720.
- ITP + Cytidine ⇌ CMP + H+ + IDP in the cytosol. ITP:cytidine 5'-phosphotransferase (EC 2.7.1.48), encoded by ruk:A4V00_06525 or rho:RHOM_08625 or fpa:FPR_27720.
- Uridine + dUTP ⇌ dUDP + H+ + UMP in the cytosol. dUTP:uridine 5'-phosphotransferase (EC 2.7.1.48), encoded by ruk:A4V00_06525 or rho:RHOM_08625 or fpa:FPR_27720.
- dGTP + Uridine ⇌ dGDP + H+ + UMP in the cytosol. dGTP:uridine 5'-phosphotransferase (EC 2.7.1.48), encoded by ruk:A4V00_06525 or rho:RHOM_08625 or fpa:FPR_27720.
- GTP + Uridine ⇌ GDP + H+ + UMP in the cytosol. GTP:uridine 5'-phosphotransferase (EC 2.7.1.48), encoded by ruk:A4V00_06525 or rho:RHOM_08625 or fpa:FPR_27720.
- UTP + Uridine ⇌ UDP + H+ + UMP in the cytosol. UTP:uridine 5'-phosphotransferase (EC 2.7.1.48), encoded by ruk:A4V00_06525 or rho:RHOM_08625 or fpa:FPR_27720.
- Uridine + dCTP ⇌ H+ + UMP + dCDP in the cytosol. dCTP:uridine 5'-phosphotransferase (EC 2.7.1.48), encoded by ruk:A4V00_06525 or rho:RHOM_08625 or fpa:FPR_27720.
- Uridine + TTP ⇌ H+ + UMP + dTDP in the cytosol. dTTP:uridine 5'-phosphotransferase (EC 2.7.1.48), encoded by ruk:A4V00_06525 or rho:RHOM_08625 or fpa:FPR_27720.
- ATP + Uridine ⇌ ADP + H+ + UMP in the cytosol. ATP:uridine 5'-phosphotransferase (EC 2.7.1.48), encoded by ruk:A4V00_06525 or rho:RHOM_08625 or fpa:FPR_27720.
- dATP + Uridine ⇌ H+ + UMP + dADP in the cytosol. dATP:uridine 5'-phosphotransferase (EC 2.7.1.48), encoded by ruk:A4V00_06525 or rho:RHOM_08625 or fpa:FPR_27720.
- ATP + H+ + UMP ⇌ ADP + UDP in the cytosol. Ump Kinase (EC 2.7.4.14, 2.7.4.22, 2.7.4.4), encoded by fpr:FP2_30570 or bpb:bpr_I1473 or fpa:FPR_24360 or coo:CCU_26590.
- H2O + UMP → Phosphate + Uridine in the cytosol. Rxnqt-4150 (EC 3.1.3.5), encoded by ibu:IB211_02953c or cso:CLS_31860 or bih:BIP78_1623 or elm:ELI_2095.
- Phosphate + Uridine ⇌ Uracil + Ribose 1-phosphate in the cytosol. Uridine:Phosphate Alpha-D-Ribosyltransferase (EC 2.4.2.2, 2.4.2.3), encoded by fpa:FPR_21760.
- Deoxyuridine + Phosphate ⇌ Uracil + deoxyribose-1-phosphate in the cytosol. deoxyuridine:orthophosphate 2-deoxy-D-ribosyltransferase (EC 2.4.2.1, 2.4.2.23, 2.4.2.3), encoded by apv:Apar_0977 or fpa:FPR_21760 or fpra:CG447_13185 or rbp:B6259_06735.
- O2 + Uracil + FMNH2 → (2Z)-3-(carbamoylamino)prop-2-eneperoxoic acid + FMN in the cytosol. Uracil,Fmnh2:Oxygen Oxidoreductase (Uracil Hydroxylating, Ring-Opening) (EC 1.14.99.46), encoded by ppsy:AOC04_11285.
- Phosphate + Thymidine ⇌ Thymine + deoxyribose-1-phosphate in the cytosol. Thymidine:Phosphate Deoxy-Alpha-D-Ribosyltransferase (EC 2.4.2.2, 2.4.2.4), encoded by fpa:FPR_21760.
- Cytosine + Ribose 1-phosphate → Phosphate + Cytidine in the cytosol. Cytidine:orthophosphate alpha-D-ribosyltransferase (EC 2.4.2.2), encoded by fpa:FPR_21760.
- dCTP + Cytidine ⇌ CMP + dCDP + H+ in the cytosol. dCTP:cytidine 5'-phosphotransferase (EC 2.7.1.48), encoded by ruk:A4V00_06525 or rho:RHOM_08625 or fpa:FPR_27720.
- CDP + trdrd ⇌ H2O + dCDP + trdox in the cytosol. 2'-Deoxycytidine diphosphate:oxidized-thioredoxin 2'-oxidoreductase (EC 1.17.4.1), encoded by thas:C6Y53_03775 or clo:HMPREF0868_0098.
- ATP + H+ + dCMP ⇌ ADP + dCDP in the cytosol. Cytidylate Kinase (EC 2.7.4.14, 2.7.4.25), encoded by fpr:FP2_30570 or bpb:bpr_I1473 or coo:CCU_26590.
- trdrd + UDP ⇌ trdox + H2O + dUDP in the cytosol. 2'-Deoxyuridine 5'-diphosphate:oxidized-thioredoxin (EC 1.17.4.1), encoded by thas:C6Y53_03775 or clo:HMPREF0868_0098.
- dUTP + Cytidine ⇌ CMP + H+ + dUDP in the cytosol. dUTP:cytidine 5'-phosphotransferase (EC 2.7.1.48), encoded by ruk:A4V00_06525 or rho:RHOM_08625 or fpa:FPR_27720.
- ATP + H+ + dUMP ⇌ ADP + dUDP in the cytosol. ATP:dUMP phosphotransferase (EC 2.7.4.4, 2.7.4.9), encoded by fpra:CG447_15025.
- NADPH + H+ + trdox ⇌ NADP + trdrd in the cytosol. Thioredoxin Reductase (Nadph) (EC 1.6.4.5, 1.8.1.9), encoded by rho:RHOM_02135 or ruk:A4V00_18685 or mste:MSTE_02679 or mkn:MKAN_27165 or rha:RHA1_ro08878 or obj:EIO64_03795 or csci:HDCHBGLK_00183 or parb:CJU94_31425.
- TTP + Cytidine ⇌ dTDP + CMP + H+ in the cytosol. dTTP:cytidine 5'-phosphotransferase (EC 2.7.1.48), encoded by ruk:A4V00_06525 or rho:RHOM_08625 or fpa:FPR_27720.
- ATP + H+ + dTMP ⇌ ADP + dTDP in the cytosol. Thymidylate Kinase (EC 2.7.4.12, 2.7.4.13, 2.7.4.9), encoded by fpra:CG447_15025.
- UTP + Cytidine ⇌ UDP + CMP + H+ in the cytosol. UTP:cytidine 5'-phosphotransferase (EC 2.7.1.48), encoded by ruk:A4V00_06525 or rho:RHOM_08625 or fpa:FPR_27720.
- dGTP + Cytidine ⇌ CMP + H+ + dGDP in the cytosol. dGTP:cytidine 5'-phosphotransferase (EC 2.7.1.48), encoded by ruk:A4V00_06525 or rho:RHOM_08625 or fpa:FPR_27720.
- ATP + Cytidine ⇌ ADP + CMP + H+ in the cytosol. ATP:cytidine 5'-phosphotransferase (EC 2.7.1.-, 2.7.1.213, 2.7.1.48), encoded by ruk:A4V00_06525 or rho:RHOM_08625 or fpa:FPR_27720.
- GTP + Cytidine ⇌ GDP + CMP + H+ in the cytosol. GTP:cytidine 5'-phosphotransferase (EC 2.7.1.-, 2.7.1.48), encoded by ruk:A4V00_06525 or rho:RHOM_08625 or fpa:FPR_27720.
- dATP + Cytidine ⇌ dADP + CMP + H+ in the cytosol. dATP:cytidine 5'-phosphotransferase (EC 2.7.1.48), encoded by ruk:A4V00_06525 or rho:RHOM_08625 or fpa:FPR_27720.
- H2O + H+ + Cytidine ⇌ NH3 + Uridine in the cytosol. Cytidine Deaminase (EC 3.5.4.5), encoded by dau:Daud_2046 or fpra:CG447_13195.
- S-Dihydroorotate + NAD ⇌ NADH + H+ + Orotate in the cytosol. (S)-Dihydroorotate:Nad+ Oxidoreductase (EC 1.3.1.14, 1.3.3.2), encoded by fpr:FP2_15410 or cart:PA27867_1121 or tsu:Tresu_2513.
- dUTP + H2O → dUMP + PPi + 2 H+ in the cytosol. Dutp Pyrophosphatase (EC 3.6.1.19, 3.6.1.23), encoded by ave:Arcve_0813 or fpa:FPR_21510 or ntr:B0W44_04475 or fpa:FPR_03810.
- dCMP + H2O + H+ ⇌ NH3 + dUMP in the cytosol. Dcmp Aminohydrolase (EC 3.5.4.12), encoded by fpr:FP2_23870.
- H2O + dUMP → Phosphate + Deoxyuridine in the cytosol. 5'-Nucleotidase (Dump) (EC 3.1.3.5), encoded by ibu:IB211_02953c or cso:CLS_31860 or bih:BIP78_1623 or elm:ELI_2095 or fpr:FP2_09550.
- H2O + H+ + Deoxycytidine ⇌ NH3 + Deoxyuridine in the cytosol. Deoxycytidine aminohydrolase (EC 3.5.4.14, 3.5.4.5), encoded by dau:Daud_2046 or fpra:CG447_13195.
- ATP + Deoxyuridine ⇌ ADP + H+ + dUMP in the cytosol. ATP:deoxyuridine 5'-phosphotransferase (EC 2.7.1.21), encoded by fpa:FPR_01990.
- 5-10-Methylenetetrahydrofolate + dUMP + FADH2 ⇌ FAD + Tetrahydrofolate + dTMP in the cytosol. 5,10-Methylenetetrahydrofolate,Nadph:Dump C-Methyltransferase (EC 2.1.1.148), encoded by fpr:FP2_05300.
- dTMP + H2O → Thymidine + Phosphate in the cytosol. 5'-nucleotidase (dTMP) (EC 3.1.3.35, 3.1.3.5), encoded by ibu:IB211_02953c or cso:CLS_31860 or bih:BIP78_1623 or elm:ELI_2095 or fpr:FP2_09550.
- Thymidine + ATP ⇌ dTMP + ADP + H+ in the cytosol. ATP:thymidine 5'-phosphotransferase (EC 2.7.1.21), encoded by fpa:FPR_01990.
- ATP + CMP + H+ ⇌ ADP + CDP in the cytosol. Cytidylate Kinase (EC 2.7.4.14, 2.7.4.25), encoded by fpr:FP2_30570 or bpb:bpr_I1473 or coo:CCU_26590.
- H2O + dCMP → Deoxycytidine + Phosphate in the cytosol. 5'-Nucleotidase (Dcmp) (EC 3.1.3.-, 3.1.3.5), encoded by ibu:IB211_02953c or cso:CLS_31860 or bih:BIP78_1623 or elm:ELI_2095 or fpr:FP2_09550.
- H2O + CMP → Phosphate + Cytidine in the cytosol. Cytidine-5'-Monophosphate Phosphohydrolase (EC 3.1.3.5, 3.1.3.91), encoded by ibu:IB211_02953c or cso:CLS_31860 or bih:BIP78_1623 or elm:ELI_2095.
- H2O + UTP → PPi + 2 H+ + UMP in the cytosol. Uridine triphosphate pyrophosphohydrolase (EC 3.6.1.19, 3.6.1.8), encoded by fpr:FP2_10070.
- H2O + UDP-glucose → 2 H+ + Glucose-1-phosphate + UMP in the cytosol. Udpglucose Pyrophosphohydrolase (EC 3.6.1.45, 3.6.1.8, 3.6.1.9), encoded by fpr:FP2_10070.
- H2O + 2 ATP + L-Glutamine + H2CO3 → 2 ADP + Phosphate + L-Glutamate + 2 H+ + Carbamoylphosphate in the cytosol. CARBPSYN-RXN (EC 6.3.5.5), encoded by fpa:FPR_16830 or haxi:HAALTHF_04080n or ske:Sked_22630 or fpr:FP2_15430 or hmo:HM1_2110 or ctc:CTC_01706.
- L-Aspartate + Carbamoylphosphate → N-Carbamoyl-L-aspartate + Phosphate + H+ in the cytosol. ASPCARBTRANS-RXN (EC 2.1.3.2), encoded by fpa:FPR_29910 or fpra:CG447_00740.
- H+ + N-Carbamoyl-L-aspartate ⇌ H2O + S-Dihydroorotate in the cytosol. Dihydroorotase (EC 3.5.2.3), encoded by fpr:FP2_15380.
- H2O + ATP + L-Glutamine + UTP → ADP + Phosphate + L-Glutamate + CTP + 2 H+ in the cytosol. CTP synthase (EC 6.3.4.2), encoded by hhm:BN341_18130 or fpa:FPR_28980.
- CTP + H2O → PPi + CMP + 2 H+ in the cytosol. Ctp Diphosphohydrolase (Diphosphate-Forming) (EC 3.6.1.-, 3.6.1.65, 3.6.1.8), encoded by fpr:FP2_10070.
- ATP + NH3 + UTP → ADP + Phosphate + CTP + 2 H+ in the cytosol. Utp:Ammonia Ligase (Adp-Forming) (EC 6.3.4.2), encoded by hhm:BN341_18130 or fpa:FPR_28980.
- H+ + Orotidylic acid → CO2 + UMP in the cytosol. ODCase (EC 4.1.1.23), encoded by fpra:CG447_06135.
- 2',3'-Cyclic UMP + H2O ⇌ 3'-UMP + H+ in the cytosol. 2',3'-Cyclic UMP 3'-nucleotidohydrolase (EC 3.1.4.16), encoded by lku:APS55_01865.
- H2O + 3'-UMP → Phosphate + Uridine in the cytosol. 3'-nucleotidase (3'-UMP) (EC 3.1.3.6), encoded by lku:APS55_01865.
- 2',3'-Cyclic CMP + H2O ⇌ 3'-CMP + H+ in the cytosol. 2',3'-Cyclic CMP 3'-nucleotidohydrolase (EC 3.1.4.16), encoded by lku:APS55_01865.
- H2O + 3'-CMP → Phosphate + Cytidine in the cytosol. 3'-nucleotidase (3'-cMP) (EC 3.1.3.6), encoded by lku:APS55_01865.

Genes: fpr:FP2_32010, fpr:FP2_15420, ave:Arcve_0813, fpa:FPR_21510, ntr:B0W44_04475, fpa:FPR_03810, fpr:FP2_23870, ruk:A4V00_06525, rho:RHOM_08625, fpa:FPR_27720, thas:C6Y53_03775, clo:HMPREF0868_0098, fpr:FP2_30570, bpb:bpr_I1473, coo:CCU_26590, fpa:FPR_24360, apv:Apar_0977, fpa:FPR_21760, fpra:CG447_13185, rbp:B6259_06735, ibu:IB211_02953c, cso:CLS_31860, bih:BIP78_1623, elm:ELI_2095, fpr:FP2_09550, fpr:FP2_10070, fpr:FP2_15410, cart:PA27867_1121, tsu:Tresu_2513, fpra:CG447_15025, fpa:FPR_16830, haxi:HAALTHF_04080n, ske:Sked_22630, fpr:FP2_15430, hmo:HM1_2110, ctc:CTC_01706, fpa:FPR_29910, fpra:CG447_00740, rho:RHOM_02135, ruk:A4V00_18685, mste:MSTE_02679, mkn:MKAN_27165, rha:RHA1_ro08878, obj:EIO64_03795, csci:HDCHBGLK_00183, parb:CJU94_31425, fpr:FP2_05300, ppsy:AOC04_11285, hhm:BN341_18130, fpa:FPR_28980, fpr:FP2_15380, fpra:CG447_06135, dau:Daud_2046, fpra:CG447_13195, fpr:FP2_25830, lku:APS55_01865, fpa:FPR_01990

Subsystem: Pyrimidine metabolism